Pentose phosphate pathway in Desulfovibrio legallii KHC7
Subsystem of EMBL GEMs Desulfovibrio legallii KHC7, a genome-scale metabolic model of Desulfovibrio legallii KHC7. It holds 6 reactions and 4 genes.
The model file names no subsystems; reactions are grouped by the subsystem or pathway that their identifiers have in BiGG, VMH, KEGG or MetaCyc, so a group may be only a fragment of its pathway.

reaction | equation | compartment | EC | gene rule | PMID
FBA3: Sedoheptulose 1,7-bisphosphate D-glyceraldehyde-3-phosphate-lyase | Sedoheptulose 1,7-bisphosphate ⇌ Dihydroxyacetone phosphate + D-Erythrose 4-phosphate | cytosol | 4.1.2.13 | - | -
TKT2: Transketolase | D-Erythrose 4-phosphate + D-Xylulose 5-phosphate ⇌ D-Fructose 6-phosphate + Glyceraldehyde 3-phosphate | cytosol | 2.2.1.1 | WP_092153607.1 | -
TKT1: Transketolase | Alpha-D-Ribose 5-phosphate + D-Xylulose 5-phosphate ⇌ Glyceraldehyde 3-phosphate + Sedoheptulose 7-phosphate | cytosol | 2.2.1.1 | WP_092153607.1 | -
RPI: Ribose-5-phosphate isomerase | Alpha-D-Ribose 5-phosphate ⇌ D-Ribulose 5-phosphate | cytosol | 5.3.1.6 | WP_092153798.1 | -
RPE: Ribulose 5-phosphate 3-epimerase | D-Ribulose 5-phosphate ⇌ D-Xylulose 5-phosphate | cytosol | 5.1.3.1 | WP_092153606.1 | -
SBP: Sedoheptulose-bisphosphatase | H2O + Sedoheptulose 1,7-bisphosphate → Phosphate + Sedoheptulose 7-phosphate | cytosol | 3.1.3.37 | WP_092155192.1 | -